One subsystem of SRR9206346.asm1 (Gibbons-Lab/2021_microbiome_course_data), a genome-scale metabolic model of an organism or community that the file does not name: 6 reactions and 4 genes.
The model file names no subsystems; reactions are grouped by the subsystem or pathway that their identifiers have in BiGG, VMH, KEGG or MetaCyc, so a group may be only a fragment of its pathway.

1. Iron transport from ferric dicitrate via ABC system  periplasm
   ATP [cytosol] + Fe(III)dicitrate [periplasm] + H2O [cytosol] => ADP [cytosol] + Fe(III)dicitrate [cytosol] + H+ [cytosol] + Phosphate [cytosol]
   Genes: k141_59_298 or (k141_43_111 and k141_43_112)

2. Ferric dicitrate chelation
   2 Citrate + Iron (Fe3+) <=> Fe(III)dicitrate  (cytosol)
   Genes: none (spontaneous)

3. Ferrypioverdine  Pputida specific  Ton dependent transport
   Ferrypyoverdine P putida KT2440 specific [extracellular space] + H+ [periplasm] => Ferrypyoverdine P putida KT2440 specific [periplasm] + H+ [cytosol]

4. Ferrypyoverdine  dissociation reduction  Pputida specific
   2 Ferrypyoverdine P putida KT2440 specific + Reduced pyrroloquinoline-quinone <=> 2 Fe2+ + 2 H+ + Pyrroloquinoline-quinone + 2 Pyoverdine P putida specific  (periplasm)

5. Pyoverdine export system
   ATP [cytosol] + H2O [cytosol] + Pyoverdine P putida specific [periplasm] => ADP [cytosol] + H+ [cytosol] + Phosphate [cytosol] + Pyoverdine P putida specific [extracellular space]
   Genes: k141_14_183

6. Ferripyoverdine complex formation  P putida KT2440 specific
   Iron (Fe3+) + Pyoverdine P putida specific <=> Ferrypyoverdine P putida KT2440 specific  (extracellular space)
   Genes: none (spontaneous)

Genes: k141_59_298, k141_43_111, k141_43_112, k141_14_183

Subsystem: Iron uptake and metabolism